# Metabolic pathways - Natrinema versiforme (part 3 of 6)
KEGG pathway nvr01100
Organism: Natrinema versiforme (Prokaryotes > Archaea > Methanobacteriota > Natrinema)
The steps and any description are KEGG's general ones. This genome's genes are matched to them by orthology.

[Lysine biosynthesis, succinyl-DAP pathway, aspartate => lysine (module M00016, partly present)]
(3) L-Aspartate 4-semialdehyde <=> (2S,4S)-4-Hydroxy-2,3,4,5-tetrahydrodipicolinate. L-Aspartate 4-semialdehyde + Pyruvate <=> (2S,4S)-4-Hydroxy-2,3,4,5-tetrahydrodipicolinate + H2O (R10147, EC 4.3.3.7). Catalysed by 4-hydroxy-tetrahydrodipicolinate synthase: FEJ81_15470, FEJ81_16275, FEJ81_20645, FEJ81_20695, FEJ81_21970, FEJ81_21975, FEJ81_22200.
(4) (2S,4S)-4-Hydroxy-2,3,4,5-tetrahydrodipicolinate <=> 2,3,4,5-Tetrahydrodipicolinate. 2,3,4,5-Tetrahydrodipicolinate + NAD+ + H2O <=> (2S,4S)-4-Hydroxy-2,3,4,5-tetrahydrodipicolinate + NADH + H+ (R04198, EC 1.17.1.8). Catalysed by 4-hydroxy-tetrahydrodipicolinate reductase: dapB (FEJ81_15465). Alternatively: 2,3,4,5-Tetrahydrodipicolinate + NADP+ + H2O <=> (2S,4S)-4-Hydroxy-2,3,4,5-tetrahydrodipicolinate + NADPH + H+ (R04199, EC 1.17.1.8). Catalysed by 4-hydroxy-tetrahydrodipicolinate reductase: dapB.
(5) 2,3,4,5-Tetrahydrodipicolinate <=> N-Succinyl-2-L-amino-6-oxoheptanedioate. Succinyl-CoA + 2,3,4,5-Tetrahydrodipicolinate + H2O <=> CoA + N-Succinyl-2-L-amino-6-oxoheptanedioate (R04365, EC 2.3.1.117). Catalysed by 2,3,4,5-tetrahydropyridine-2,6-dicarboxylate N-succinyltransferase: FEJ81_15460.
(6) N-Succinyl-2-L-amino-6-oxoheptanedioate <=> N-Succinyl-LL-2,6-diaminoheptanedioate. Reaction R04475. No gene is listed for this step.
(7) N-Succinyl-LL-2,6-diaminoheptanedioate <=> LL-2,6-Diaminoheptanedioate. N-Succinyl-LL-2,6-diaminoheptanedioate + H2O <=> Succinate + LL-2,6-Diaminoheptanedioate (R02734, EC 3.5.1.18). Catalysed by succinyl-diaminopimelate desuccinylase: FEJ81_10995, FEJ81_15430.
(8) LL-2,6-Diaminoheptanedioate <=> meso-2,6-Diaminoheptanedioate (R02735, EC 5.1.1.7). Catalysed by diaminopimelate epimerase: dapF (FEJ81_15435).
(9) meso-2,6-Diaminoheptanedioate <=> L-Lysine. meso-2,6-Diaminoheptanedioate <=> L-Lysine + CO2 (R00451, EC 4.1.1.20). Catalysed by diaminopimelate decarboxylase: lysA (FEJ81_15440).

[Methionine biosynthesis, aspartate => homoserine => methionine (module M00017, partly present)]
(1) L-Aspartate <=> 4-Phospho-L-aspartate. Reaction R00480 (FEJ81_00040), as in step 1 of module M00018.
(2) 4-Phospho-L-aspartate <=> L-Aspartate 4-semialdehyde. Reaction R02291 (asd), as in step 2 of module M00018.
(3) L-Aspartate 4-semialdehyde <=> L-Homoserine. Reaction R01773 (FEJ81_03605, FEJ81_22135), as in step 3 of module M00018. Alternatively: Reaction R01775 (FEJ81_03605, FEJ81_22135), as in step 3 of module M00018.
(4) L-Homoserine <=> O-Succinyl-L-homoserine. Succinyl-CoA + L-Homoserine <=> CoA + O-Succinyl-L-homoserine (R01777, EC 2.3.1.46). Catalysed by homoserine O-acetyltransferase/O-succinyltransferase: metX (FEJ81_00515).
(5) O-Succinyl-L-homoserine <=> L-Cystathionine. Reaction R03260. No gene is listed for this step.
(6) From the product of step 3: L-Homoserine <=> O-Phospho-L-homoserine. Reaction R01771 (FEJ81_03350), as in step 4 of module M00018.
(7) O-Phospho-L-homoserine <=> L-Cystathionine. Reaction R13363. No gene is listed for this step.
(8) L-Cystathionine <=> L-Homocysteine. Reaction R01286. No gene is listed for this step.
(9) L-Homocysteine <=> L-Methionine. 5-Methyltetrahydropteroyltri-L-glutamate + L-Homocysteine <=> Tetrahydropteroyltri-L-glutamate + L-Methionine (R04405, EC 2.1.1.14). Catalysed by 5-methyltetrahydropteroyltriglutamate--homocysteine methyltransferase: FEJ81_07480, FEJ81_07485, FEJ81_19585.

[Semi-phosphorylative Entner-Doudoroff pathway, gluconate/galactonate => glycerate-3P (module M00633, partly present)]
(1) D-Gluconic acid <=> 2-Dehydro-3-deoxy-D-gluconate. Reaction R01538 (FEJ81_08260, FEJ81_09005, FEJ81_09055, FEJ81_21985), as in step 1 of module M00308.
(2) 2-Dehydro-3-deoxy-D-gluconate <=> 2-Dehydro-3-deoxy-6-phospho-D-gluconate. Reaction R01541 (FEJ81_03770), as in step 2 of module M00308.
(3) 2-Dehydro-3-deoxy-6-phospho-D-gluconate <=> D-Glyceraldehyde 3-phosphate + Pyruvate. Reaction R05605 (FEJ81_09000), as in step 3 of module M00308.
(4) New starting compound: D-Galactonate <=> 2-Dehydro-3-deoxy-D-galactonate. Reaction R03033 (dgoD, FEJ81_08260, FEJ81_09005, FEJ81_09055, FEJ81_21985), as in step 1 of module M00552.
(5) 2-Dehydro-3-deoxy-D-galactonate <=> 2-Dehydro-3-deoxy-6-phospho-D-galactonate. Reaction R03387. No gene is listed for this step.
(6) 2-Dehydro-3-deoxy-6-phospho-D-galactonate <=> D-Glyceraldehyde 3-phosphate. Reaction R01064 (FEJ81_09000), as in step 3 of module M00552.
(7) D-Glyceraldehyde 3-phosphate <=> 3-Phospho-D-glycerate. D-Glyceraldehyde 3-phosphate + NADP+ + H2O <=> 3-Phospho-D-glycerate + NADPH + H+ (R01058, EC 1.2.1.90). Catalysed by glyceraldehyde-3-phosphate dehydrogenase [NAD(P)+]: FEJ81_11090. Alternatively: D-Glyceraldehyde 3-phosphate + NAD+ + H2O <=> 3-Phospho-D-glycerate + NADH + H+ (R10860, EC 1.2.1.90). Catalysed by glyceraldehyde-3-phosphate dehydrogenase [NAD(P)+]: FEJ81_11090.

[Siroheme biosynthesis, glutamyl-tRNA => siroheme (module M00846, partly present)]
(1) L-Glutamyl-tRNA(Glu) <=> (S)-4-Amino-5-oxopentanoate. L-Glutamyl-tRNA(Glu) + NADPH + H+ <=> (S)-4-Amino-5-oxopentanoate + tRNA(Glu) + NADP+ (R04109, EC 1.2.1.70). Catalysed by glutamyl-tRNA reductase: FEJ81_03210.
(2) (S)-4-Amino-5-oxopentanoate <=> 5-Aminolevulinate. 5-Aminolevulinate <=> (S)-4-Amino-5-oxopentanoate (R02272, EC 5.4.3.8). Catalysed by glutamate-1-semialdehyde 2,1-aminomutase: FEJ81_18140, FEJ81_21480.
(3) 5-Aminolevulinate <=> Porphobilinogen. 2 5-Aminolevulinate <=> Porphobilinogen + 2 H2O (R00036, EC 4.2.1.24). Catalysed by porphobilinogen synthase: hemB (FEJ81_18130).
(4) Porphobilinogen <=> Hydroxymethylbilane. 4 Porphobilinogen + H2O <=> Hydroxymethylbilane + 4 Ammonia (R00084, EC 2.5.1.61). Catalysed by hydroxymethylbilane synthase: hemC (FEJ81_18160).
(5) Hydroxymethylbilane <=> Uroporphyrinogen III. Hydroxymethylbilane <=> Uroporphyrinogen III + H2O (R03165, EC 4.2.1.75). Catalysed by uroporphyrinogen-III synthase: FEJ81_18170, FEJ81_19215.
(6) Uroporphyrinogen III <=> Precorrin 2. Reaction R03194 (cobA), as in step 1 of module M00924.
(7) Precorrin 2 <=> Sirohydrochlorin. Reaction R03947 (FEJ81_03215), as in step 2 of module M00924.
(8) Sirohydrochlorin <=> Siroheme. Reaction R02864. No gene is listed for this step.

[Cobalamin biosynthesis, aerobic, uroporphyrinogen III => precorrin 2 => cobyrinate a,c-diamide (module M00925, partly present)]
(1) Uroporphyrinogen III <=> Precorrin 2. Reaction R03194 (cobA), as in step 1 of module M00924.
(2) Precorrin 2 <=> Precorrin 3A. S-Adenosyl-L-methionine + Precorrin 2 <=> S-Adenosyl-L-homocysteine + Precorrin 3A + H+ (R03948, EC 2.1.1.130). Catalysed by precorrin-2/cobalt-factor-2 C20-methyltransferase: FEJ81_12485.
(3) Precorrin 3A <=> Precorrin 3B. Reaction R05217. No gene is listed for this step.
(4) Precorrin 3B <=> Precorrin 4. S-Adenosyl-L-methionine + Precorrin 3B <=> S-Adenosyl-L-homocysteine + Precorrin 4 (R05180, EC 2.1.1.131). Catalysed by precorrin-3B C17-methyltransferase / cobalt-factor III methyltransferase: cobJ, FEJ81_12470.
(5) Precorrin 4 <=> Precorrin 5. S-Adenosyl-L-methionine + Precorrin 4 <=> S-Adenosyl-L-homocysteine + Precorrin 5 (R05181, EC 2.1.1.133). Catalysed by precorrin-4/cobalt-precorrin-4 C11-methyltransferase: FEJ81_12480.
(6) Precorrin 5 <=> Precorrin 6X. Reaction R05219. No gene is listed for this step.
(7) Precorrin 6X <=> Precorrin 6Y. Reaction R05150. No gene is listed for this step.
(8) Precorrin 6Y <=> Precorrin 8X. Reaction R05149. No gene is listed for this step.
(9) Precorrin 8X <=> Hydrogenobyrinate (R05177, EC 5.4.99.61). Catalysed by precorrin-8X/cobalt-precorrin-8 methylmutase: FEJ81_12525.
(10) Hydrogenobyrinate <=> Hydrogenobyrinate a,c diamide. Hydrogenobyrinate + 2 L-Glutamine + 2 ATP + 2 H2O <=> Hydrogenobyrinate a,c diamide + 2 Orthophosphate + 2 L-Glutamate + 2 ADP (R05224, EC 6.3.5.9). Catalysed by cobyrinic acid a,c-diamide synthase: FEJ81_12505.
(11) Hydrogenobyrinate a,c diamide <=> Cob(II)yrinate a,c diamide. Hydrogenobyrinate a,c diamide + Cobalt ion + ATP + H2O <=> Cob(II)yrinate a,c diamide + Orthophosphate + ADP + H+ (R05227, EC 6.6.1.2). Catalysed by cobaltochelatase CobN: cobN (FEJ81_12530).

[Formaldehyde assimilation, serine pathway (module M00346, partly present)]
(1) Glycine <=> L-Serine. 5,10-Methylenetetrahydrofolate + Glycine + H2O <=> Tetrahydrofolate + L-Serine (R00945, EC 2.1.2.1). Catalysed by glycine hydroxymethyltransferase: FEJ81_00125, FEJ81_11420.
(2) L-Serine <=> Hydroxypyruvate. L-Serine + Glyoxylate <=> Hydroxypyruvate + Glycine (R00588, EC 2.6.1.45). Catalysed by alanine-glyoxylate transaminase / serine-glyoxylate transaminase / serine-pyruvate transaminase: FEJ81_10275.
(3) Hydroxypyruvate <=> D-Glycerate. Reaction R01388. No gene is listed for this step.
(4) D-Glycerate <=> 2-Phospho-D-glycerate. D-Glycerate + ATP <=> 2-Phospho-D-glycerate + ADP (R08572, EC 2.7.1.165). Catalysed by glycerate 2-kinase: FEJ81_15400.
(5) 2-Phospho-D-glycerate <=> Phosphoenolpyruvate. Reaction R00658 (FEJ81_08665), as in step 2 of module M00003.
(6) Phosphoenolpyruvate <=> Oxaloacetate. Reaction R00345 (FEJ81_08890), as in step 3 of module M00173.
(7) Oxaloacetate <=> (S)-Malate. Reaction R00342 (FEJ81_18315), as in step 10 of module M00009.
(8) (S)-Malate <=> L-Malyl-CoA. Reaction R01256. No gene is listed for this step.
(9) L-Malyl-CoA <=> Glyoxylate. Reaction R00473. No gene is listed for this step.
(10) Glyoxylate <=> Glycine. Reaction R00588 (FEJ81_10275), as in step 2 of module M00346.

[Leucine degradation, leucine => acetoacetate + acetyl-CoA (module M00036, partly present)]
(1) L-Leucine <=> 4-Methyl-2-oxopentanoate. L-Leucine + 2-Oxoglutarate <=> 4-Methyl-2-oxopentanoate + L-Glutamate (R01090, EC 2.6.1.42). Catalysed by branched-chain amino acid aminotransferase: FEJ81_05355, FEJ81_15625.
(2) 4-Methyl-2-oxopentanoate + Enzyme N6-(lipoyl)lysine => [Dihydrolipoyllysine-residue (2-methylpropanoyl)transferase] S-(3-methylbutanoyl)dihydrolipoyllysine. 4-Methyl-2-oxopentanoate + Thiamin diphosphate <=> 3-Methyl-1-hydroxybutyl-ThPP + CO2 (R07601, EC 1.2.4.4). Catalysed by 2-oxoisovalerate dehydrogenase E1 component: pdhA (FEJ81_04080). Then: 3-Methyl-1-hydroxybutyl-ThPP + Enzyme N6-(lipoyl)lysine <=> [Dihydrolipoyllysine-residue (2-methylpropanoyl)transferase] S-(3-methylbutanoyl)dihydrolipoyllysine + Thiamin diphosphate (R07602, EC 1.2.4.4). Catalysed by 2-oxoisovalerate dehydrogenase E1 component: pdhA.
(3) [Dihydrolipoyllysine-residue (2-methylpropanoyl)transferase] S-(3-methylbutanoyl)dihydrolipoyllysine <=> 3-Methylbutanoyl-CoA + Enzyme N6-(dihydrolipoyl)lysine. Reaction R04097. No gene is listed for this step.
(4) Enzyme N6-(dihydrolipoyl)lysine <=> Enzyme N6-(lipoyl)lysine. Reaction R07618 (lpdA), as in step 6 of module M00009.
(5) From the product of step 3: 3-Methylbutanoyl-CoA <=> 3-Methylcrotonyl-CoA. 3-Methylbutanoyl-CoA + FAD <=> 3-Methylcrotonyl-CoA + FADH2 (R04095, EC 1.3.8.7). Catalysed by acyl-CoA dehydrogenase: FEJ81_12180, FEJ81_17105.
(6) 3-Methylcrotonyl-CoA <=> 3-Methylglutaconyl-CoA. Reaction R04138. No gene is listed for this step.
(7) 3-Methylglutaconyl-CoA <=> (S)-3-Hydroxy-3-methylglutaryl-CoA. Reaction R02085. No gene is listed for this step.
(8) (S)-3-Hydroxy-3-methylglutaryl-CoA <=> Acetoacetate. (S)-3-Hydroxy-3-methylglutaryl-CoA <=> Acetyl-CoA + Acetoacetate (R01360, EC 4.1.3.4). Catalysed by hydroxymethylglutaryl-CoA lyase: FEJ81_22625.

[Cobalamin biosynthesis, cobyrinate a,c-diamide => cobalamin (module M00122, partly present)]
(1) Cob(II)yrinate a,c diamide <=> Adenosyl cobyrinate a,c diamide. 2 ATP + 2 Cob(II)yrinate a,c diamide + [Reduced NADPH---hemoprotein reductase] <=> 2 Triphosphate + 2 Adenosyl cobyrinate a,c diamide + [Oxidized NADPH---hemoprotein reductase] (R12184, EC 2.5.1.17). Catalysed by cob(I)alamin adenosyltransferase: FEJ81_08115; cob(I)alamin adenosyltransferase: FEJ81_06755.
(2) Adenosyl cobyrinate a,c diamide <=> Adenosyl cobyrinate hexaamide. Adenosyl cobyrinate a,c diamide + 4 L-Glutamine + 4 ATP + 4 H2O <=> Adenosyl cobyrinate hexaamide + 4 L-Glutamate + 4 Orthophosphate + 4 ADP (R05225, EC 6.3.5.10). Catalysed by adenosylcobyric acid synthase: FEJ81_06770.
(3) Adenosyl cobyrinate hexaamide <=> Adenosyl cobinamide. ATP + Adenosyl cobyrinate hexaamide + (R)-1-Aminopropan-2-ol <=> ADP + Orthophosphate + Adenosyl cobinamide (R07302, EC 6.3.1.10). Catalysed by adenosylcobinamide-phosphate synthase: cobD (FEJ81_05705).
(4) Adenosyl cobinamide <=> Adenosyl cobinamide phosphate. Reaction R05221 or R06558. No gene is listed for this step.
* Alternative to steps 3-4: Adenosyl cobyrinate hexaamide <=> Adenosyl cobinamide phosphate. Adenosyl cobyrinate hexaamide + D-1-Aminopropan-2-ol O-phosphate + ATP <=> Adenosyl cobinamide phosphate + ADP + Orthophosphate (R06529, EC 6.3.1.10). Catalysed by adenosylcobinamide-phosphate synthase: cobD.
(5) Adenosyl cobinamide phosphate <=> Adenosine-GDP-cobinamide. Adenosyl cobinamide phosphate + GTP <=> Adenosine-GDP-cobinamide + Diphosphate (R05222, EC 2.7.7.62). Catalysed by adenosylcobinamide-phosphate guanylyltransferase: FEJ81_05695.
(6) New starting compound: Dimethylbenzimidazole <=> N1-(5-Phospho-alpha-D-ribosyl)-5,6-dimethylbenzimidazole. Reaction R04148. No gene is listed for this step.
(7) N1-(5-Phospho-alpha-D-ribosyl)-5,6-dimethylbenzimidazole <=> alpha-Ribazole. Reaction R04594. No gene is listed for this step.
(8) Adenosine-GDP-cobinamide + alpha-Ribazole <=> Cobamide coenzyme. Cobamide coenzyme + GMP <=> Adenosine-GDP-cobinamide + alpha-Ribazole (R05223, EC 2.7.8.26). Catalysed by adenosylcobinamide-GDP ribazoletransferase: cobS (FEJ81_05700).

[Shikimate pathway, phosphoenolpyruvate + erythrose-4P => chorismate (module M00022, partly present)]
(1) Phosphoenolpyruvate + D-Erythrose 4-phosphate <=> 2-Dehydro-3-deoxy-D-arabino-heptonate 7-phosphate. Reaction R01826. No gene is listed for this step.
(2) 2-Dehydro-3-deoxy-D-arabino-heptonate 7-phosphate <=> 3-Dehydroquinate. Reaction R03083. No gene is listed for this step.
(3) 3-Dehydroquinate <=> 3-Dehydroshikimate. 3-Dehydroquinate <=> 3-Dehydroshikimate + H2O (R03084, EC 4.2.1.10). Catalysed by 3-dehydroquinate dehydratase I: FEJ81_15825, FEJ81_22090.
(4) 3-Dehydroshikimate <=> Shikimate. Shikimate + NADP+ <=> 3-Dehydroshikimate + NADPH + H+ (R02413, EC 1.1.1.25). Catalysed by shikimate dehydrogenase: FEJ81_15605.
(5) Shikimate <=> Shikimate 3-phosphate. ATP + Shikimate <=> ADP + Shikimate 3-phosphate (R02412, EC 2.7.1.71). Catalysed by shikimate kinase: FEJ81_06235, FEJ81_22145, FEJ81_22155.
(6) Shikimate 3-phosphate <=> 5-O-(1-Carboxyvinyl)-3-phosphoshikimate. Phosphoenolpyruvate + Shikimate 3-phosphate <=> Orthophosphate + 5-O-(1-Carboxyvinyl)-3-phosphoshikimate (R03460, EC 2.5.1.19). Catalysed by 3-phosphoshikimate 1-carboxyvinyltransferase: aroA (FEJ81_13685).
(7) 5-O-(1-Carboxyvinyl)-3-phosphoshikimate <=> Chorismate. 5-O-(1-Carboxyvinyl)-3-phosphoshikimate <=> Chorismate + Orthophosphate (R01714, EC 4.2.3.5). Catalysed by chorismate synthase: aroC (FEJ81_13660).

[De novo pyrimidine biosynthesis, glutamine (+ PRPP) => UMP (module M00051, partly present)]
(1) L-Glutamine <=> Carbamoyl phosphate. 2 ATP + L-Glutamine + HCO3- + H2O <=> 2 ADP + Orthophosphate + L-Glutamate + Carbamoyl phosphate (R00575, EC 6.3.5.5). Catalysed by carbamoyl-phosphate synthase large subunit: carB (FEJ81_03415); carbamoyl-phosphate synthase small subunit: carA (FEJ81_02335).
(2) Carbamoyl phosphate <=> N-Carbamoyl-L-aspartate. Carbamoyl phosphate + L-Aspartate <=> Orthophosphate + N-Carbamoyl-L-aspartate (R01397, EC 2.1.3.2). Catalysed by aspartate carbamoyltransferase catalytic subunit: pyrB (FEJ81_11270); aspartate carbamoyltransferase regulatory subunit: FEJ81_11265.
(3) N-Carbamoyl-L-aspartate <=> (S)-Dihydroorotate. Reaction R01993. No gene is listed for this step.
(4) (S)-Dihydroorotate <=> Orotate. (S)-Dihydroorotate + Quinone <=> Orotate + Hydroquinone (R01868, EC 1.3.5.2). Catalysed by dihydroorotate dehydrogenase: FEJ81_07120.
(5) Orotate + 5-Phospho-alpha-D-ribose 1-diphosphate <=> Orotidine 5'-phosphate. Orotidine 5'-phosphate + Diphosphate <=> Orotate + 5-Phospho-alpha-D-ribose 1-diphosphate (R01870, EC 2.4.2.10). Catalysed by orotate phosphoribosyltransferase: FEJ81_04040.
(6) Orotidine 5'-phosphate <=> UMP. Orotidine 5'-phosphate <=> UMP + CO2 (R00965, EC 4.1.1.23). Catalysed by orotidine-5'-phosphate decarboxylase: pyrF (FEJ81_04400).

[NAD biosynthesis, aspartate => quinolinate => NAD (module M00115, partly present)]
(1) L-Aspartate <=> Iminoaspartate. L-Aspartate + Oxygen <=> Iminoaspartate + Hydrogen peroxide (R00481, EC 1.4.3.16). Catalysed by L-aspartate oxidase: FEJ81_16830.
(2) Iminoaspartate <=> Quinolinate. Quinolinate + 2 H2O + Orthophosphate <=> Iminoaspartate + Glycerone phosphate (R04292, EC 2.5.1.72). Catalysed by quinolinate synthase: nadA (FEJ81_16835).
(3) Quinolinate <=> Nicotinate D-ribonucleotide. Nicotinate D-ribonucleotide + Diphosphate + CO2 <=> Quinolinate + 5-Phospho-alpha-D-ribose 1-diphosphate (R03348, EC 2.4.2.19). Catalysed by nicotinate-nucleotide pyrophosphorylase (carboxylating): nadC (FEJ81_16825).
(4) Nicotinate D-ribonucleotide <=> Deamino-NAD+. ATP + Nicotinate D-ribonucleotide <=> Diphosphate + Deamino-NAD+ (R03005, EC 2.7.7.1). Catalysed by nicotinamide-nucleotide adenylyltransferase: FEJ81_15370.
(5) Deamino-NAD+ <=> NAD+. ATP + Deamino-NAD+ + Ammonia <=> AMP + Diphosphate + NAD+ (R00189, EC 6.3.1.5). Catalysed by NAD+ synthase: FEJ81_01800, FEJ81_16865, nadE (FEJ81_21580).

[Menaquinone biosynthesis, chorismate (+ polyprenyl-PP) => menaquinol (module M00116, partly present)]
(1) Chorismate <=> Isochorismate (R01717, EC 5.4.4.2). Catalysed by menaquinone-specific isochorismate synthase: FEJ81_10720.
(2) Isochorismate <=> 2-Succinyl-5-enolpyruvyl-6-hydroxy-3-cyclohexene-1-carboxylate. Isochorismate + 2-Oxoglutarate <=> 2-Succinyl-5-enolpyruvyl-6-hydroxy-3-cyclohexene-1-carboxylate + CO2 (R08165, EC 2.2.1.9). Catalysed by 2-succinyl-5-enolpyruvyl-6-hydroxy-3-cyclohexene-1-carboxylate synthase: menD (FEJ81_10725).
(3) 2-Succinyl-5-enolpyruvyl-6-hydroxy-3-cyclohexene-1-carboxylate <=> (1R,6R)-6-Hydroxy-2-succinylcyclohexa-2,4-diene-1-carboxylate. Reaction R08166. No gene is listed for this step.
(4) (1R,6R)-6-Hydroxy-2-succinylcyclohexa-2,4-diene-1-carboxylate <=> 2-Succinylbenzoate. Reaction R04031. No gene is listed for this step.
(5) 2-Succinylbenzoate <=> 2-Succinylbenzoyl-CoA. ATP + 2-Succinylbenzoate + CoA <=> AMP + Diphosphate + 2-Succinylbenzoyl-CoA (R04030, EC 6.2.1.26). Catalysed by o-succinylbenzoate---CoA ligase: FEJ81_10760.
(6) 2-Succinylbenzoyl-CoA <=> 1,4-Dihydroxy-2-naphthoyl-CoA. 2-Succinylbenzoyl-CoA <=> 1,4-Dihydroxy-2-naphthoyl-CoA + H2O (R07263, EC 4.1.3.36). Catalysed by naphthoate synthase: FEJ81_10740.
(7) 1,4-Dihydroxy-2-naphthoyl-CoA <=> 1,4-Dihydroxy-2-naphthoate. Reaction R07262. No gene is listed for this step.
(8) 1,4-Dihydroxy-2-naphthoate + all-trans-Polyprenyl diphosphate <=> Demethylmenaquinol. all-trans-Polyprenyl diphosphate + 1,4-Dihydroxy-2-naphthoate <=> Demethylmenaquinol + Diphosphate + CO2 (R10757, EC 2.5.1.74). Catalysed by 1,4-dihydroxy-2-naphthoate polyprenyltransferase: FEJ81_10750.
(9) Demethylmenaquinol <=> Menaquinol. Reaction R09736. No gene is listed for this step.

[Riboflavin biosynthesis, fungi, GTP => riboflavin/FMN/FAD (module M00911, partly present)]
(1) GTP <=> 2,5-Diamino-6-(5-phospho-D-ribosylamino)pyrimidin-4(3H)-one. Reaction R00425. No gene is listed for this step.
(2) 2,5-Diamino-6-(5-phospho-D-ribosylamino)pyrimidin-4(3H)-one => 2,5-Diamino-6-(5-phospho-D-ribitylamino)pyrimidin-4(3H)-one. 2,5-Diamino-6-(5-phospho-D-ribosylamino)pyrimidin-4(3H)-one + NADH + H+ <=> 2,5-Diamino-6-(5-phospho-D-ribitylamino)pyrimidin-4(3H)-one + NAD+ (R09375, EC 1.1.1.302). Catalysed by 2,5-diamino-6-(ribosylamino)-4(3H)-pyrimidinone 5'-phosphate reductase: FEJ81_06720. Alternatively: 2,5-Diamino-6-(5-phospho-D-ribosylamino)pyrimidin-4(3H)-one + NADPH + H+ <=> 2,5-Diamino-6-(5-phospho-D-ribitylamino)pyrimidin-4(3H)-one + NADP+ (R09376, EC 1.1.1.302). Catalysed by 2,5-diamino-6-(ribosylamino)-4(3H)-pyrimidinone 5'-phosphate reductase: FEJ81_06720.
(3) 2,5-Diamino-6-(5-phospho-D-ribitylamino)pyrimidin-4(3H)-one <=> 5-Amino-6-(5'-phospho-D-ribitylamino)uracil. Reaction R09377. No gene is listed for this step.
(4) 5-Amino-6-(5'-phospho-D-ribitylamino)uracil <=> 5-Amino-6-(1-D-ribitylamino)uracil. Reaction R07280. No gene is listed for this step.
(5) New starting compound: D-Ribulose 5-phosphate <=> L-3,4-Dihydroxybutan-2-one 4-phosphate. D-Ribulose 5-phosphate <=> L-3,4-Dihydroxybutan-2-one 4-phosphate + Formate (R07281, EC 4.1.99.12). Catalysed by 3,4-dihydroxy 2-butanone 4-phosphate synthase: ribB (FEJ81_05340).
(6) 5-Amino-6-(1-D-ribitylamino)uracil + L-3,4-Dihydroxybutan-2-one 4-phosphate <=> 6,7-Dimethyl-8-(D-ribityl)lumazine. 5-Amino-6-(1-D-ribitylamino)uracil + L-3,4-Dihydroxybutan-2-one 4-phosphate <=> 6,7-Dimethyl-8-(D-ribityl)lumazine + 2 H2O + Orthophosphate (R04457, EC 2.5.1.78). Catalysed by 6,7-dimethyl-8-ribityllumazine synthase: FEJ81_13000.
(7) 6,7-Dimethyl-8-(D-ribityl)lumazine <=> Riboflavin. 2 6,7-Dimethyl-8-(D-ribityl)lumazine <=> Riboflavin + 5-Amino-6-(1-D-ribitylamino)uracil (R00066, EC 2.5.1.9). Catalysed by riboflavin synthase: FEJ81_02085.
(8) Riboflavin <=> FMN. Reaction R00549. No gene is listed for this step.
(9) FMN <=> FAD. ATP + FMN <=> Diphosphate + FAD (R00161, EC 2.7.7.2). Catalysed by FAD synthetase: FEJ81_09145.

[Methylcitrate cycle (module M00982, partly present)]
(1) Oxaloacetate + Propanoyl-CoA <=> 2-Methylcitrate. 2-Methylcitrate + CoA <=> Propanoyl-CoA + Oxaloacetate + H2O (R00931, EC 2.3.3.5). Catalysed by 2-methylcitrate synthase: FEJ81_03865.
(2) 2-Methylcitrate <=> 2-Methyl-trans-aconitate. Reaction R11263. No gene is listed for this step.
(3) 2-Methyl-trans-aconitate <=> (Z)-But-2-ene-1,2,3-tricarboxylate. Reaction R11264. No gene is listed for this step.
(4) (Z)-But-2-ene-1,2,3-tricarboxylate <=> (2S,3R)-3-Hydroxybutane-1,2,3-tricarboxylate. (2S,3R)-3-Hydroxybutane-1,2,3-tricarboxylate <=> (Z)-But-2-ene-1,2,3-tricarboxylate + H2O (R04425, EC 4.2.1.99). Catalysed by aconitate hydratase A / 2-methylisocitrate dehydratase: FEJ81_02920, FEJ81_19015, acnA.
(5) (2S,3R)-3-Hydroxybutane-1,2,3-tricarboxylate <=> Succinate. Reaction R00409. No gene is listed for this step.
(6) Succinate <=> Fumarate. Reaction R02164 (FEJ81_12145, FEJ81_12140, sdhC, FEJ81_12135), as in step 8 of module M00009.
(7) Fumarate <=> (S)-Malate. Reaction R01082 (FEJ81_10570), as in step 9 of module M00009.
(8) (S)-Malate <=> Oxaloacetate. Reaction R00342 (FEJ81_18315), as in step 10 of module M00009.

[Lysine biosynthesis, mediated by LysW, 2-aminoadipate => lysine (module M00031, partly present)]
(1) L-2-Aminoadipate <=> LysW-gamma-L-alpha-aminoadipate. Reaction R09775. No gene is listed for this step.
(2) LysW-gamma-L-alpha-aminoadipate <=> LysW-gamma-L-alpha-aminoadipyl 6-phosphate. LysW-gamma-L-alpha-aminoadipate + ATP <=> LysW-gamma-L-alpha-aminoadipyl 6-phosphate + ADP (R09776, EC 2.7.2.17). Catalysed by [amino group carrier protein]-L-2-aminoadipate/L-glutamate 6-kinase: FEJ81_17595.
(3) LysW-gamma-L-alpha-aminoadipyl 6-phosphate <=> LysW-gamma-L-alpha-aminoadipate 6-semialdehyde. LysW-gamma-L-alpha-aminoadipyl 6-phosphate + NADPH + H+ <=> LysW-gamma-L-alpha-aminoadipate 6-semialdehyde + NADP+ + Orthophosphate (R09777, EC 1.2.1.103). Catalysed by [amino group carrier protein]-6-phospho-L-2-aminoadipate/5-phospho-L-glutamate reductase: FEJ81_17600.
(4) LysW-gamma-L-alpha-aminoadipate 6-semialdehyde <=> LysW-gamma-L-lysine. LysW-gamma-L-alpha-aminoadipate 6-semialdehyde + L-Glutamate <=> LysW-gamma-L-lysine + 2-Oxoglutarate (R09778, EC 2.6.1.118). Catalysed by [amino-group carrier protein]-gamma-(L-lysyl/L-ornithyl)-L-glutamate aminotransferase: FEJ81_17590.
(5) LysW-gamma-L-lysine <=> L-Lysine. LysW-gamma-L-lysine + H2O <=> L-Lysine + alpha-Aminoadipate carrier protein LysW (R09779, EC 3.5.1.130). Catalysed by [amino group carrier protein]-lysine/ornithine hydrolase: FEJ81_17585.

[Pyrimidine degradation, uracil => beta-alanine, thymine => 3-aminoisobutanoate (module M00046, partly present)]
(1) Uracil <=> 5,6-Dihydrouracil. Reaction R00978 or R00977. No gene is listed for this step.
(2) 5,6-Dihydrouracil <=> 3-Ureidopropionate. 5,6-Dihydrouracil + H2O <=> 3-Ureidopropionate (R02269, EC 3.5.2.2). Catalysed by dihydropyrimidinase: FEJ81_21295, FEJ81_21380, FEJ81_22615.
(3) 3-Ureidopropionate <=> beta-Alanine. 3-Ureidopropionate + H2O <=> beta-Alanine + CO2 + Ammonia (R00905, EC 3.5.1.6). Catalysed by beta-ureidopropionase / N-carbamoyl-L-amino-acid hydrolase: FEJ81_16950, FEJ81_21420.
(4) New starting compound: Thymine <=> (R)-5,6-Dihydrothymine. Reaction R01415 or R11026. No gene is listed for this step.
(5) (R)-5,6-Dihydrothymine <=> (R)-3-Ureidoisobutyrate. (R)-5,6-Dihydrothymine + H2O <=> (R)-3-Ureidoisobutyrate (R03055, EC 3.5.2.2). Catalysed by dihydropyrimidinase: FEJ81_21295, FEJ81_21380, FEJ81_22615.
(6) (R)-3-Ureidoisobutyrate <=> (R)-3-Amino-2-methylpropanoate. (R)-3-Ureidoisobutyrate + H2O <=> (R)-3-Amino-2-methylpropanoate + CO2 + Ammonia (R04666, EC 3.5.1.6). Catalysed by beta-ureidopropionase / N-carbamoyl-L-amino-acid hydrolase: FEJ81_16950, FEJ81_21420.

[Guanine ribonucleotide biosynthesis, IMP => GDP,GTP (module M00050, partly present)]
(1) IMP <=> Xanthosine 5'-phosphate. IMP + NAD+ + H2O <=> Xanthosine 5'-phosphate + NADH + H+ (R01130, EC 1.1.1.205). Catalysed by IMP dehydrogenase: FEJ81_03700, guaB (FEJ81_09930).
(2) Xanthosine 5'-phosphate <=> GMP. ATP + Xanthosine 5'-phosphate + Ammonia <=> AMP + Diphosphate + GMP (R01230, EC 6.3.5.2). Catalysed by GMP synthase (glutamine-hydrolysing): FEJ81_00175, guaA (FEJ81_02205), FEJ81_13810. Alternatively: ATP + Xanthosine 5'-phosphate + L-Glutamine + H2O <=> AMP + Diphosphate + GMP + L-Glutamate (R01231, EC 6.3.5.2). Catalysed by GMP synthase (glutamine-hydrolysing): FEJ81_00175, guaA, FEJ81_13810.
(3) GMP <=> GDP. Reaction R00332. No gene is listed for this step.
(4) GDP <=> GTP. ATP + GDP <=> ADP + GTP (R00330, EC 2.7.4.6). Catalysed by nucleoside-diphosphate kinase: FEJ81_08790.

[Purine degradation, xanthine => urea (module M00546, partly present)]
(1) Xanthine <=> Urate. Reaction R02103 or R02107. No gene is listed for this step.
(2) Urate <=> 5-Hydroxyisourate. Urate + Oxygen + H2O <=> 5-Hydroxyisourate + Hydrogen peroxide (R02106, EC 1.7.3.3). Catalysed by urate oxidase / 2-oxo-4-hydroxy-4-carboxy-5-ureidoimidazoline decarboxylase: pucL (FEJ81_21285).
(3) 5-Hydroxyisourate <=> 5-Hydroxy-2-oxo-4-ureido-2,5-dihydro-1H-imidazole-5-carboxylate. 5-Hydroxyisourate + H2O <=> 5-Hydroxy-2-oxo-4-ureido-2,5-dihydro-1H-imidazole-5-carboxylate (R06601, EC 3.5.2.17). Catalysed by 5-hydroxyisourate hydrolase: uraH (FEJ81_21280).
(4) 5-Hydroxy-2-oxo-4-ureido-2,5-dihydro-1H-imidazole-5-carboxylate <=> (S)-Allantoin. 5-Hydroxy-2-oxo-4-ureido-2,5-dihydro-1H-imidazole-5-carboxylate <=> (S)-Allantoin + CO2 (R06604, EC 4.1.1.97). Catalysed by 2-oxo-4-hydroxy-4-carboxy-5-ureidoimidazoline decarboxylase: uraD (FEJ81_21290); urate oxidase / 2-oxo-4-hydroxy-4-carboxy-5-ureidoimidazoline decarboxylase: pucL.
(5) (S)-Allantoin <=> Allantoate. (S)-Allantoin + H2O <=> Allantoate (R02425, EC 3.5.2.5). Catalysed by allantoinase: allB (FEJ81_07110).
(6) Allantoate <=> Urea. Reaction R02422. No gene is listed for this step.

[Betaine degradation, bacteria, betaine => pyruvate (module M00975, partly present)]
(1) Betaine <=> N,N-Dimethylglycine. Reaction R13016. No gene is listed for this step.
(2) N,N-Dimethylglycine <=> Sarcosine. N,N-Dimethylglycine + Tetrahydrofolate + Oxygen <=> Sarcosine + 5,10-Methylenetetrahydrofolate + Hydrogen peroxide (R01564, EC 1.5.3.10). Catalysed by dimethylglycine oxidase: FEJ81_00105.
(3) Sarcosine <=> Glycine. Sarcosine + H2O + Oxygen <=> Glycine + Formaldehyde + Hydrogen peroxide (R00610, EC 1.5.3.1). Catalysed by sarcosine oxidase: solA (FEJ81_00100).
(4) Glycine <=> L-Serine. Reaction R00945 (FEJ81_00125, FEJ81_11420), as in step 1 of module M00346.
(5) L-Serine <=> Pyruvate. L-Serine <=> Pyruvate + Ammonia (R00220, EC 4.3.1.19). Catalysed by threonine dehydratase: FEJ81_00110, FEJ81_03875, FEJ81_04000.

[Bacterioruberin biosynthesis, archaea, lycopene => bacterioruberin (module M01041, partly present)]
(1) Lycopene <=> Dihydroisopentenyldehydrorhodopin. Dimethylallyl diphosphate + Lycopene + H2O <=> Dihydroisopentenyldehydrorhodopin + Diphosphate (R12285, EC 2.5.1.150). Catalysed by lycopene elongase/hydratase (dihydrobisanhydrobacterioruberin-forming): FEJ81_05635.
(2) Dihydroisopentenyldehydrorhodopin <=> Isopentenyldehydrorhodopin. Dihydroisopentenyldehydrorhodopin + Acceptor <=> Isopentenyldehydrorhodopin + Reduced acceptor (R12708, EC 1.3.99.37). Catalysed by 1-hydroxy-2-isopentenylcarotenoid 3,4-desaturase: crtI (FEJ81_05640).
(3) Isopentenyldehydrorhodopin <=> Dihydrobisanhydrobacterioruberin. Dimethylallyl diphosphate + Isopentenyldehydrorhodopin + H2O <=> Dihydrobisanhydrobacterioruberin + Diphosphate (R12286, EC 2.5.1.150). Catalysed by lycopene elongase/hydratase (dihydrobisanhydrobacterioruberin-forming): FEJ81_05635.
(4) Dihydrobisanhydrobacterioruberin <=> Bisanhydrobacterioruberin. Dihydrobisanhydrobacterioruberin + Acceptor <=> Bisanhydrobacterioruberin + Reduced acceptor (R12709, EC 1.3.99.37). Catalysed by 1-hydroxy-2-isopentenylcarotenoid 3,4-desaturase: crtI.
(5) Bisanhydrobacterioruberin <=> Monoanhydrobacterioruberin. Reaction R12712. No gene is listed for this step.
(6) Monoanhydrobacterioruberin <=> Bacterioruberin. Reaction R12711. No gene is listed for this step.

[Phenylalanine biosynthesis, chorismate => phenylpyruvate => phenylalanine (module M00024, partly present)]
(1) Chorismate <=> Prephenate (R01715, EC 5.4.99.5). Catalysed by chorismate mutase: FEJ81_06240.
(2) Prephenate <=> Phenylpyruvate. Prephenate <=> Phenylpyruvate + H2O + CO2 (R01373, EC 4.2.1.51). Catalysed by prephenate dehydratase: pheA (FEJ81_01070), pheA (FEJ81_19170).
(3) Phenylpyruvate <=> L-Phenylalanine. L-Phenylalanine + 2-Oxoglutarate <=> Phenylpyruvate + L-Glutamate (R00694, EC 2.6.1.1, 2.6.1.9). Catalysed by aspartate aminotransferase: FEJ81_09285, FEJ81_13005; histidinol-phosphate aminotransferase: FEJ81_10065.

[Tyrosine biosynthesis, chorismate => HPP => tyrosine (module M00025, partly present)]
(1) Chorismate <=> Prephenate. Reaction R01715 (FEJ81_06240), as in step 1 of module M00024.
(2) Prephenate <=> 3-(4-Hydroxyphenyl)pyruvate. Prephenate + NAD+ <=> 3-(4-Hydroxyphenyl)pyruvate + CO2 + NADH + H+ (R01728, EC 1.3.1.12). Catalysed by prephenate dehydrogenase: FEJ81_14095.
(3) 3-(4-Hydroxyphenyl)pyruvate <=> L-Tyrosine. L-Tyrosine + 2-Oxoglutarate <=> 3-(4-Hydroxyphenyl)pyruvate + L-Glutamate (R00734, EC 2.6.1.1, 2.6.1.9). Catalysed by aspartate aminotransferase: FEJ81_09285, FEJ81_13005; histidinol-phosphate aminotransferase: FEJ81_10065.

[GABA (gamma-Aminobutyrate) shunt (module M00027, partly present)]
(1) L-Glutamate <=> 4-Aminobutanoate. Reaction R00261. No gene is listed for this step.
(2) 4-Aminobutanoate <=> Succinate semialdehyde. 4-Aminobutanoate + 2-Oxoglutarate <=> Succinate semialdehyde + L-Glutamate (R01648, EC 2.6.1.19). Catalysed by 4-aminobutyrate aminotransferase: FEJ81_03990, FEJ81_11370; 4-aminobutyrate aminotransferase / (S)-3-amino-2-methylpropionate transaminase / 5-aminovalerate transaminase: FEJ81_05760.
(3) Succinate semialdehyde <=> Succinate. Succinate semialdehyde + NAD+ + H2O <=> Succinate + NADH + H+ (R00713, EC 1.2.1.16). Catalysed by succinate-semialdehyde dehydrogenase / glutarate-semialdehyde dehydrogenase: FEJ81_09630, FEJ81_13405, FEJ81_20655. Alternatively: Succinate semialdehyde + NADP+ + H2O <=> Succinate + NADPH + H+ (R00714, EC 1.2.1.16, 1.2.1.79). Catalysed by succinate-semialdehyde dehydrogenase / glutarate-semialdehyde dehydrogenase: FEJ81_09630, FEJ81_13405, FEJ81_20655.

[C1-unit interconversion, prokaryotes (module M00140, partly present)]
(1) Tetrahydrofolate <=> 5,10-Methylenetetrahydrofolate. Reaction R00945 (FEJ81_00125, FEJ81_11420), as in step 1 of module M00346.
